Cardiolipin Biosynthesis CL(18:0/18:0/18:2(9Z,12Z)/22:5(7Z,10Z,13Z,16Z,19Z)) (SMP0093527, PW094548)

Organism: Rattus norvegicus
Category: Metabolic

Summary
Cardiolipin (CL) is an important component of the inner mitochondrial membrane where it constitutes about 20% of the total lipid composition. It is essential for the optimal function of numerous enzymes that are involved in mitochondrial energy metabolism (Wikipedia). Cardiolipin biosynthesis occurs mainly in the mitochondria, but there also exists an alternative synthesis route for CDP-diacylglycerol that takes place in the endoplasmic reticulum. This second route may supplement this pathway. All membrane-localized enzymes are coloured dark green in the image. First, dihydroxyacetone phosphate (or glycerone phosphate) from glycolysis is used by the cytosolic enzyme glycerol-3-phosphate dehydrogenase [NAD(+)] to synthesize sn-glycerol 3-phosphate. Second, the mitochondrial outer membrane enzyme glycerol-3-phosphate acyltransferase esterifies an acyl-group to the sn-1 position of sn-glycerol 3-phosphate to form 1-acyl-sn-glycerol 3-phosphate (lysophosphatidic acid or LPA). Third, the enzyme 1-acyl-sn-glycerol-3-phosphate acyltransferase converts LPA into phosphatidic acid (PA or 1,2-diacyl-sn-glycerol 3-phosphate) by esterifying an acyl-group to the sn-2 position of the glycerol backbone. PA is then transferred to the inner mitochondrial membrane to continue cardiolipin synthesis. Fourth, magnesium-dependent phosphatidate cytidylyltransferase catalyzes the conversion of PA into CDP-diacylglycerol. Fifth, CDP-diacylglycerol--glycerol-3-phosphate 3-phosphatidyltransferase synthesizes phosphatidylglycerophosphate (PGP). Sixth, phosphatidylglycerophosphatase and protein-tyrosine phosphatase dephosphorylates PGP to form phosphatidylglycerol (PG). Last, cardiolipin synthase catalyzes the synthesis of cardiolipin by transferring a phosphatidyl group from a second CDP-diacylglycerol to PG. It requires a divalent metal cation cofactor.

Reactions
1. NADH + Dihydroxyacetone phosphate + Hydrogen Ion => NAD + Glycerol 3-phosphate; enzyme: Glycerol-3-phosphate dehydrogenase [NAD(+)], cytoplasmic (Gpd1l)
2. Stearoyl-CoA + Glycerol 3-phosphate => Coenzyme A + LPA(18:0/0:0); enzyme: Glycerol-3-phosphate acyltransferase 2, mitochondrial (Gpat2)
3. Stearoyl-CoA + LPA(18:0/0:0) => Coenzyme A + PA(18:0/18:0); enzyme: 1-acylglycerol-3-phosphate O-acyltransferase 1
4. Transport: PA(18:0/18:0) [Mitochondrial Outer Membrane] => PA(18:0/18:0) [Mitochondrial Inner Membrane]
5. Cytidine triphosphate + PA(18:0/18:0) => Pyrophosphate + CDP-DG(18:0/18:0); enzyme: Phosphatidate cytidylyltransferase (Cds2); EC 2.7.7.41
6. CDP-DG(18:0/18:0) + Glycerol 3-phosphate => Cytidine monophosphate + PGP(18:0/18:0); enzyme: CDP-diacylglycerol--glycerol-3-phosphate 3-phosphatidyltransferase (Pgs1); EC 2.7.8.5
7. Water + PGP(18:0/18:0) => PG(18:0/18:0) + Phosphate; enzyme: Phosphatidylglycerophosphatase and protein-tyrosine phosphatase 1 (Ptpmt1)
8. PG(18:0/18:0) + CDP-DG(18:2(9Z,12Z)/22:5(7Z,10Z,13Z,16Z,19Z)) => Cytidine monophosphate + CL(18:0/18:0/18:2(9Z,12Z)/22:5(7Z,10Z,13Z,16Z,19Z)); enzyme: Cardiolipin synthase (CMP-forming) (Crls1)

Linked pathways
Glycolysis via Dihydroxyacetone phosphate

Proteins
Phosphatidate cytidylyltransferase (Cds2, G3V8W2); Phosphatidylglycerophosphatase and protein-tyrosine phosphatase 1 (Ptpmt1, G3V7B6); CDP-diacylglycerol--glycerol-3-phosphate 3-phosphatidyltransferase (Pgs1, D4A5W8); Cardiolipin synthase (CMP-forming) (Crls1, Q5U2V5); Glycerol-3-phosphate dehydrogenase [NAD(+)] (Gpd1l, D3ZAP9); Glycerol-3-phosphate acyltransferase 2, mitochondrial (Gpat2, D3ZI76); 1-acylglycerol-3-phosphate O-acyltransferase 1

Metabolites
CDP-DG(18:0/18:0); CDP-DG(18:2(9Z,12Z)/22:5(7Z,10Z,13Z,16Z,19Z)); CL(18:0/18:0/18:2(9Z,12Z)/22:5(7Z,10Z,13Z,16Z,19Z)); Coenzyme A; Cytidine monophosphate; Cytidine triphosphate; Dihydroxyacetone phosphate; Glycerol 3-phosphate; Hydrogen Ion; LPA(18:0/0:0); NAD; NADH; PA(18:0/18:0); PG(18:0/18:0); PGP(18:0/18:0); Phosphate; Pyrophosphate; Stearoyl-CoA; Water